Terpenoid backbone biosynthesis in Nocardia farcinica (strain IFM 10152)
Subsystem of Path2Models BMID000000141699, a genome-scale metabolic model of Nocardia farcinica (strain IFM 10152). It holds 25 reactions and 29 genes.
The model assigns no subsystems; reactions are grouped by the KEGG pathway of their KEGG reaction, so a group may be only a fragment of its pathway. Arrows are two-way because the pipeline did not curate directions.

- H(+) + CoA + (3S)-3-hydroxy-3-methylglutaryl-CoA(5-) <-> acetoacetyl-CoA(4-) + H2O + acetyl-CoA(4-) in the intracellular. acetyl-CoA:acetoacetyl-CoA C-acetyltransferase (thioester-hydrolysing, carboxymethyl-forming) (EC 2.3.3.10, 4.1.3.5), encoded by NFA_RS11115. KEGG R01978.
- CoA + acetoacetyl-CoA(4-) <-> 2 acetyl-CoA(4-) in the intracellular. Acetyl-CoA:acetyl-CoA C-acetyltransferase (EC 2.3.1.16, 2.3.1.9), encoded by NFA_RS05470 or NFA_RS01465 or NFA_RS17025 or NFA_RS23975 or NFA_RS02475 or NFA_RS02630 or NFA_RS02650 or NFA_RS27040 or NFA_RS27115. KEGG R00238.
- H(+) + pyruvate + D-glyceraldehyde 3-phosphate <-> CO(2) + 1-deoxy-D-xylulose 5-phosphate(2-) in the intracellular. 1-Deoxy-D-xylulose-5-phosphate pyruvate-lyase (carboxylating) (EC 2.2.1.7), encoded by dxs. KEGG R05636.
- H(+) + CO(2) + ADP + Isopentenyl diphosphate + phosphate <-> ATP + (R)-Mevalonate-5-diphosphate in the intracellular. ATP:(R)-5-diphosphomevalonate carboxy-lyase (adding ATP; isopentenyl-diphosphate-forming) (EC 4.1.1.33), encoded by mvaD. KEGG R01121.
- (R)-Mevalonate-5-diphosphate + ADP <-> H(+) + ATP + (R)-5-phosphonatomevalonate(3-) in the intracellular. ATP:(R)-5-phosphomevalonate phosphotransferase (EC 2.7.4.2), encoded by NFA_RS11100. KEGG R03245.
- H(+) + (R)-5-phosphonatomevalonate(3-) + ADP <-> ATP + (R)-mevalonate in the intracellular. ATP:(R)-mevalonate 5-phosphotransferase (EC 2.7.1.36), encoded by mvk. KEGG R02245.
- 2 H(+) + (3S)-3-hydroxy-3-methylglutaryl-CoA(5-) + 2 NADPH <-> CoA + (R)-mevalonate + 2 NADP(+) in the intracellular. (R)-Mevalonate:NADP+ oxidoreductase (CoA acylating) (EC 1.1.1.34), encoded by NFA_RS11110. KEGG R02082.
- 2 H(+) + 2 NADH(2-) + (3S)-3-hydroxy-3-methylglutaryl-CoA(5-) <-> CoA + (R)-mevalonate + 2 NAD(+) in the intracellular. (R)-Mevalonate:NAD+ oxidoreductase (CoA-acetylating) (EC 1.1.1.88), encoded by NFA_RS11110. KEGG R02081.
- Dimethylallyl diphosphate + H2O + NAD(+) <-> H(+) + NADH(2-) + 1-hydroxy-2-methyl-2-(E)-butenyl 4-diphosphate in the intracellular. R08210 (EC 1.17.1.2), encoded by NFA_RS23775. KEGG R08210.
- H(+) + 2-C-methyl-D-erythritol 2,4-cyclic diphosphate(2-) + 2 reduced ferredoxin <-> 2 oxidized ferredoxin + H2O + 1-hydroxy-2-methyl-2-(E)-butenyl 4-diphosphate in the intracellular. (E)-4-hydroxy-3-methylbut-2-en-1-yl-diphosphate:oxidized ferredoxin oxidoreductase (hydrating) (EC 1.17.7.1), encoded by ispG. KEGG R08689.
- Dimethylallyl diphosphate + H2O + NADP(+) <-> H(+) + NADPH + 1-hydroxy-2-methyl-2-(E)-butenyl 4-diphosphate in the intracellular. dimethyallyl diphosphate:NADP+ oxidoreductase (EC 1.17.1.2), encoded by NFA_RS23775. KEGG R07219.
- H2O + NADP(+) + Isopentenyl diphosphate <-> H(+) + NADPH + 1-hydroxy-2-methyl-2-(E)-butenyl 4-diphosphate in the intracellular. isopentenyl-diphosphate:NAD(P)+ oxidoreductase (EC 1.17.1.2), encoded by NFA_RS23775. KEGG R05884.
- H2O + NAD(+) + Isopentenyl diphosphate <-> H(+) + NADH(2-) + 1-hydroxy-2-methyl-2-(E)-butenyl 4-diphosphate in the intracellular. isopentenyl-diphosphate:NAD+ oxidoreductase (EC 1.17.1.2), encoded by NFA_RS23775. KEGG R08209.
- H(+) + NADPH + 1-deoxy-D-xylulose 5-phosphate(2-) <-> 2-C-methyl-D-erythritol 4-phosphate(2-) + NADP(+) in the intracellular. 1-Deoxy-D-xylulose-5-phosphate isomeroreductase (EC 1.1.1.267), encoded by dxr. KEGG R05688.
- H(+) + diphosphate(3-) + 4-CDP-2-C-methyl-D-erythritol(2-) <-> H(+) + 2-C-methyl-D-erythritol 4-phosphate(2-) + CTP(3-) in the intracellular. CTP: 2-C-Methyl-D-erythritol 4-phosphate cytidylyltransferase (EC 2.7.7.60), encoded by ispD. KEGG R05633.
- H(+) + 4-CDP-2-C-methyl-D-erythritol 2-phosphate + ADP <-> 4-CDP-2-C-methyl-D-erythritol(2-) + ATP in the intracellular. ATP:4-(Cytidine 5'-diphospho)-2-C-methyl-D-erythritol 2-phosphotransferase (EC 2.7.1.148), encoded by NFA_RS24310. KEGG R05634.
- 4-CDP-2-C-methyl-D-erythritol 2-phosphate <-> 2-C-methyl-D-erythritol 2,4-cyclic diphosphate(2-) + CMP in the intracellular. 2-Phospho-4-(cytidine 5'-diphospho)-2-C-methyl-D-erythritol CMP-lyase (cyclizing) (EC 4.6.1.12), encoded by ispF. KEGG R05637.
- Dimethylallyl diphosphate <-> Isopentenyl diphosphate in the intracellular. Isopentenyl-diphosphate delta3-delta2-isomerase (EC 5.3.3.2), encoded by idi or fni. KEGG R01123.
- Dimethylallyl diphosphate + Isopentenyl diphosphate <-> Geranyl diphosphate + diphosphate(3-) in the intracellular. GPPSYN-RXN (EC 2.5.1.1, 2.5.1.10, 2.5.1.29), encoded by NFA_RS08760 or NFA_RS21840. KEGG R01658.
- 3 H(+) + Geranyl diphosphate + Isopentenyl diphosphate <-> diphosphate(3-) + (2Z,6E)-Farnesyl diphosphate in the intracellular. Z-farnesyl diphosphate synthase (EC 2.5.1.68), encoded by NFA_RS23890. KEGG R08528.
- Geranyl diphosphate + Isopentenyl diphosphate <-> diphosphate(3-) + Farnesyl diphosphate in the intracellular. Geranyl-diphosphate:isopentenyl-diphosphate geranyltrans-transferase (EC 2.5.1.1, 2.5.1.10, 2.5.1.29), encoded by NFA_RS08760 or NFA_RS21840. KEGG R02003.
- Farnesyl diphosphate + 8 Isopentenyl diphosphate <-> 8 diphosphate(3-) + Undecaprenyl diphosphate in the intracellular. (2E,6E)-farnesyl-diphosphate:isopentenyl-diphosphate cistransferase (adding 8 isopentenyl units) (EC 2.5.1.31), encoded by NFA_RS07385. KEGG R06447.
- Farnesyl diphosphate + Isopentenyl diphosphate <-> diphosphate(3-) + Geranylgeranyl diphosphate in the intracellular. trans,trans-Farnesyl-diphosphate:isopentenyl-diphosphate farnesyltranstransferase (EC 2.5.1.29), encoded by NFA_RS08760 or NFA_RS21840. KEGG R02061.
- Farnesyl diphosphate + 4 Isopentenyl diphosphate <-> 4 diphosphate(3-) + all-trans-Heptaprenyl diphosphate in the intracellular. (2E,6E)-farnesyl-diphosphate:isopentenyl-diphosphate farnesyltranstransferase (adding 4 isopentenyl units) (EC 2.5.1.30), encoded by NFA_RS25400. KEGG R09247.
- H2O + S-Farnesyl protein <-> a peptide + Protein C-terminal S-farnesyl-L-cysteine in the intracellular. CAAX protease (EC 3.4.22.-, 3.4.24.84), encoded by NFA_RS02915. KEGG R09845.

Genes: NFA_RS05470, NFA_RS01465, NFA_RS17025, NFA_RS23975, NFA_RS02475, NFA_RS02630, NFA_RS02650, NFA_RS27040, NFA_RS27115, NFA_RS11115, dxs, dxr, ispD, NFA_RS24310, ispF, ispG, mvk, NFA_RS11110, NFA_RS23775, idi, fni, mvaD, NFA_RS11100, NFA_RS08760, NFA_RS21840, NFA_RS23890, NFA_RS07385, NFA_RS25400, NFA_RS02915